Path2Models BMID000000141511: Selenocompound metabolism
Organism: Lactococcus lactis subsp. cremoris (strain MG1363)
9 reactions and 8 genes.
The model assigns no subsystems; reactions are grouped by the KEGG pathway of their KEGG reaction, so a group may be only a fragment of its pathway. Arrows are two-way because the pipeline did not curate directions.

1. Hydrogen selenide:NADP+ oxidoreductase (MNXR15372_i), EC 1.8.1.2, 1.8.1.9
   2 H(+) + 3 H2O + 3 NADP(+) + hydrogen selenide <-> 5 H(+) + selenous acid + 3 NADPH  (intracellular)
   Genes: llmg_0776 or llmg_1588

2. Selenomethionine:tRNAMet ligase (AMP-forming) (MNXR59708_i), EC 6.1.1.10
   diphosphate(3-) + AMP + Sem-tRNA(Met) <-> L-selenomethionine + ATP + tRNA(Met)  (intracellular)
   Genes: llmg_1764

3. 5-methyltetrahydropteroyltri-L-glutamate:L-selenohomocysteine Se-methyltransferase (MNXR61122_i), EC 2.1.1.13, 2.1.1.14
   5 H(+) + L-selenomethionine + tetrahydropteroyltri-L-glutamate(4-) <-> 5 H(+) + selenohomocysteine + 5-methyltetrahydropteroyltri-L-glutamate(4-)  (intracellular)
   Genes: llmg_1225 or llmg_1849

4. Selenocystathionine L-homocysteine-lyase (deaminating) (MNXR15847_i), EC 4.4.1.8
   2 H(+) + NH4(+) + pyruvate + selenohomocysteine <-> 2 H(+) + L-selenocystathionine + H2O  (intracellular)
   Genes: llmg_1776

5. O-phosphorylhomoserine:selenocysteine Se-(3-amino-3-carboxypropyl)transferase (MNXR15849_i), EC 2.5.1.-, 2.5.1.48
   H(+) + O-phosphonato-L-homoserine(2-) + L-selenocysteine zwitterion <-> H(+) + L-selenocystathionine + phosphate  (intracellular)
   Genes: llmg_2181

6. O4-succinyl-L-homoserine:L-selenocysteine Se-(3-amino-3-carboxypropyl)transferase (MNXR11613_i), EC 2.5.1.48
   H(+) + L-selenocystathionine + succinate(2-) <-> L-selenocysteine zwitterion + O-succinyl-L-homoserinate(1-)  (intracellular)
   Genes: llmg_2181

7. L-selenocysteine selenide-lyase (L-alanine-forming) (MNXR57189_i), EC 4.4.1.16
   H(+) + L-alanine zwitterion + an oxidized electron acceptor + hydrogen selenide <-> AH2 + L-selenocysteine zwitterion  (intracellular)
   Genes: llmg_1972

8. Se-methyl-L-selenocysteine methaneselenol-lyase (deaminating; pyruvate-forming) (MNXR61123_i), EC 4.4.1.16
   H2O + Se-methyl-L-selenocysteine zwitterion <-> NH4(+) + pyruvate + methylselenol  (intracellular)
   Genes: llmg_1972

9. methaneselenol:NADP+ oxidoreductase (MNXR61128_i), EC 1.8.1.9
   2 H2O + 2 NADP(+) + methylselenol <-> 2 H(+) + Methylselenic acid + 2 NADPH  (intracellular)
   Genes: llmg_0776 or llmg_1588

Genes: llmg_0776, llmg_1588, llmg_1764, llmg_2181, llmg_1972, llmg_1776, llmg_1225, llmg_1849